One subsystem of AGORA2 Bacillus cereus VD196, a genome-scale metabolic model of Bacillus cereus VD196, version 2.01: 17 reactions and 26 genes.

1. 4-amino-5-hydroxymethyl-2-methylpyrimidine synthetase
   5-amino-1-(5-phospho-D-ribosyl)imidazole + H2O → 4-Amino-5-hydroxymethyl-2-methylpyrimidine + glycolaldehyde + 0.5 O2 + phosphate  (cytosol)
   Genes: IKE_RS22075

2. hydroxymethylpyrimidine kinase (ATP), EC 2.7.1.49
   4-Amino-5-hydroxymethyl-2-methylpyrimidine + ATP → 4-Amino-2-methyl-5-phosphomethylpyrimidine + ADP + H+  (cytosol)
   Genes: IKE_RS18815

3. phosphomethylpyrimidine kinase, EC 2.7.4.7
   4-Amino-2-methyl-5-phosphomethylpyrimidine + ATP → 2-Methyl-4-amino-5-hydroxymethylpyrimidine diphosphate + ADP  (cytosol)
   Genes: 1053243.3.3622_18.peg

4. thiamine-phosphate diphosphorylase, EC 2.5.1.3
   2-Methyl-4-amino-5-hydroxymethylpyrimidine diphosphate + 4-Methyl-5-(2-phosphoethyl)-thiazole + H+ → Diphosphate + Thiamin monophosphate  (cytosol)
   Genes: IKE_RS16905

5. thiamine-phosphate kinase, EC 2.7.4.16
   ATP + Thiamin monophosphate → ADP + Thiamine diphosphate  (cytosol)

6. Thiamin Pyrophosphatase, EC 3.6.1.-, 3.6.1.15
   H2O + Thiamine diphosphate → H+ + phosphate + Thiamin monophosphate  (cytosol)
   Genes: WP_000815939.1

7. Thiamine-phosphate diphosphorylase
   2-Methyl-4-amino-5-hydroxymethylpyrimidine diphosphate + 4-Methyl-5-[2-(phosphonooxy)ethyl]-1,3-thiazole-2-carboxylate + 2 H+ ⇌ CO2 + Diphosphate + Thiamin monophosphate  (cytosol)
   Genes: 1053243.3.3254_5.peg

8. 4-amino-2-methyl-5-phosphomethylpyrimidine synthetase
   5-amino-1-(5-phospho-D-ribosyl)imidazole + H2O + NAD+ → 4-Amino-2-methyl-5-phosphomethylpyrimidine + 2 Formate + 3 H+ + NADH  (cytosol)

9. 4-amino-2-methyl-5-phosphomethylpyrimidine synthetase
   5-amino-1-(5-phospho-D-ribosyl)imidazole + S-Adenosyl-L-methionine → 4-Amino-2-methyl-5-phosphomethylpyrimidine + carbon monoxide + 5-Deoxyadenosine + Formate + 2 H+ + L-methionine  (cytosol)
   Genes: 1053243.3.4288_16.peg

10. Glycine oxidase, EC 1.4.3.19
   Glycine + O2 → Hydrogen peroxide + Iminoglycine  (cytosol)
   Genes: 1053243.3.3618.peg

11. Thiazole synthase
   1-deoxy-D-xylulose 5-phosphate + Iminoglycine + Thiocarboxy-[ThiS protein] ⇌ 2-[(2R,5Z)-2-Carboxy-4-methylthiazol-5(2H)-ylidene]ethyl phosphate + 2 H2O + H+ + [ThiS protein]  (cytosol)
   Genes: 1053243.3.3620.peg

12. Glycine oxidase, EC 1.4.3.19, 1.4.3.3
   Glycine + H2O + O2 → glyoxylate + Hydrogen peroxide + Ammonium  (cytosol)
   Genes: IKE_RS18795 or WP_000333314.1

13. tRNA uracil 4-sulfurtransferase
   Adenylyl-[ThiS protein] + S-sulfanylcysteine-[IscS protein] + NADPH ⇌ AMP + HS-[IscS protein] + NADP+ + Thiocarboxy-[ThiS protein]  (cytosol)
   Genes: 1053243.3.5434_21.peg

14. thiazole phosphate synthesis
   ATP + L-cysteine + 1-deoxy-D-xylulose 5-phosphate + L-tyrosine → 4-Hydroxy-benzyl alcohol + 4-Methyl-5-(2-phosphoethyl)-thiazole + L-alanine + AMP + CO2 + H2O + H+ + Diphosphate  (cytosol)
   Genes: IKE_RS18810 and unknown genes and (WP_000973778.1 or WP_000439881.1 or IKE_RS23895 or WP_001020767.1 or IKE_RS23725) and IKE_RS18805 and IKE_RS18800

15. Thiamin Pyrophosphokinase (Ec 2.7.6.2)
   ATP + Thiamin → AMP + H+ + Thiamine diphosphate  (cytosol)
   Genes: IKE_RS14710

16. thiaminase, EC 3.5.99.2
   H2O + Thiamin → 4-Amino-5-hydroxymethyl-2-methylpyrimidine + 4-Methyl-5-(2-hydroxyethyl)-thiazole + H+  (cytosol)
   Genes: IKE_RS07735 or (IKE_RS25705 or WP_001024210.1)

17. hydroxyethylthiazole kinase, EC 2.7.1.50
   4-Methyl-5-(2-hydroxyethyl)-thiazole + ATP → 4-Methyl-5-(2-phosphoethyl)-thiazole + ADP + H+  (cytosol)
   Genes: IKE_RS16900 or WP_016125363.1

Subsystem: Thiamine metabolism